oxidativeethanoldegradationI in an organism or community that the file does not name
Subsystem of PlantCoreMetabolism v1.3.0 (cropsinsilico/tissue-specific-FBA-models), a genome-scale metabolic model of an organism or community that the file does not name. It holds 5 reactions and 23 genes.

- Ethanol + NAD <-> NADH + H+ + Acetaldehyde in the cytoplasm. ALCOHOL-DEHYDROG-RXN:NIL (EC 1.1.1.1), no gene assigned.
- NAD + H2O + Acetaldehyde -> NADH + Acetate + 2 H+ in the cytoplasm. RXN66-3:NIL (EC 1.2.1.3), encoded by Glyma.18G137300 or Glyma.17G091000 or Glyma.02G034000 or Glyma.01G031500 or Glyma.06G183900 or Glyma.08G288000 or Glyma.13G170600 or Glyma.04G181100 or Glyma.19G010800.
- Acetaldehyde + NAD + H2O -> Acetate + NADH + 2 H+ in the mitochondrion. RXN66-3:NIL (EC 1.2.1.3), encoded by Glyma.18G137300 or Glyma.17G091000 or Glyma.02G034000 or Glyma.01G031500 or Glyma.06G183900 or Glyma.08G288000 or Glyma.13G170600 or Glyma.04G181100 or Glyma.19G010800.
- Acetate + 0.9 ATP + 0.1 aATP + CO-A -> ACETYL-COA + AMP + 0.55 PPi + 0.55 H+ + 0.45 bPPI in the plastid. ACETATE--COA-LIGASE-RXN:acetate--CoA ligase (EC 6.2.1.1), encoded by Glyma.08G113600 or Glyma.07G242100 or Glyma.15G207200 or Glyma.07G242200 or Glyma.04G144600 or Glyma.16G044600 or Glyma.05G157600 or Glyma.08G115400 or Glyma.19G107300 or Glyma.05G155800 or Glyma.17G031800 or Glyma.06G208400 or Glyma.15G135700 or Glyma.09G029900.
- Acetate + 0.65 ATP + 0.35 aATP + CO-A -> 0.35 aPPI + 0.65 PPi + AMP + ACETYL-COA in the peroxisome. ACETATE--COA-LIGASE-RXN:acetate--CoA ligase (EC 6.2.1.1), encoded by Glyma.08G113600 or Glyma.07G242100 or Glyma.15G207200 or Glyma.07G242200 or Glyma.04G144600 or Glyma.16G044600 or Glyma.05G157600 or Glyma.08G115400 or Glyma.19G107300 or Glyma.05G155800 or Glyma.17G031800 or Glyma.06G208400 or Glyma.15G135700 or Glyma.09G029900.